Cell Envelope Biosynthesis, Cellulose Metabolism in an organism or community that the file does not name
Subsystem of lane122s000606_bin.1.o (franciscozorrilla/soil_auxo), a genome-scale metabolic model of an organism or community that the file does not name. It holds 3 reactions.
The model file names no subsystems; reactions are grouped by the subsystem or pathway that their identifiers have in BiGG, VMH, KEGG or MetaCyc, so a group may be only a fragment of its pathway.

1. Cellulose synthase  UDP forming
   H2O [cytosol] + 4 UDPglucose [cytosol] → Cellulose (n=4 repeating units) [periplasm] + 4 H+ [cytosol] + 4 UDP [cytosol]

2. Endo 1 4 D glucanase cellolose
   Cellulose (n=4 repeating units) + H2O → 2 Cellobiose  (periplasm)

3. Beta glucosidase  periplasmic
   Cellobiose + H2O → 2 D-Glucose  (periplasm)